Hyphomicrobium-nitrativorans (paromita98/RECONSTRUCTION-OF-GENOME-SCALE-METABOLIC-MODEL): L-methionine biosynthesis II (plants)
Organism: Hyphomicrobium nitrativorans
19 reactions and 7 genes.

1. ATP:L-homoserine O-phosphotransferase (rxn01300_c0), EC 2.7.1.39
   ATP + L-Homoserine → H+ + ADP + O-Phospho-L-homoserine  (cytosol)
   Genes: NC_022997_1_1169797_1168832

2. O-phosphorylhomoserine:selenocysteine Se-(3-amino-3-carboxypropyl)transferase (rxn15500_c0), EC 2.5.1.48
   O-Phospho-L-homoserine + Selenocysteine → Phosphate + Selenocystathionine  (cytosol)
   Genes: NC_022997_1_1710627_1709488

3. Selenocystathionine L-homocysteine-lyase (deaminating) (rxn03379_c0), EC 4.4.1.13, 4.4.1.6, 4.4.1.8
   H2O + Selenocystathionine → Pyruvate + NH3 + Selenohomocysteine  (cytosol)
   Genes: NC_022997_1_2650689_2651870

4. L-Cystine L-Cysteine-lyase (deaminating) (rxn01735_c0), EC 4.4.1.13, 4.4.1.6, 4.4.1.8
   H2O + L-Cystine ⇌ Pyruvate + NH3 + Thiocysteine  (cytosol)
   Genes: NC_022997_1_1710627_1709488 or NC_022997_1_2650737_2651879 or NC_022997_1_3012659_3011397 or NC_022997_1_465481_464360

5. 5-methyltetrahydropteroyltri-L-glutamate:L-selenohomocysteine Se-methyltransferase (rxn16206_c0), EC 2.1.1.14
   5-Methyltetrahydropteroyltri-L-glutamate + Selenohomocysteine ⇌ Tetrahydropteroyltri-L-glutamate + Selenomethionine  (cytosol)
   Genes: NC_022997_1_1961181_1963538

6. O-Acetylhomoserine succinate-lyase (adding cysteine) (rxn03382_c0), EC 2.5.1.48
   Selenocysteine + O-Acetylhomoserine ⇌ H+ + Acetate + Selenocystathionine  (cytosol)
   Genes: NC_022997_1_1710627_1709488

7. O-Acetyl-L-homoserine succinate-lyase (adding cysteine) (rxn02302_c0), EC 2.5.1.48
   O-Acetyl-L-homoserine + L-Cysteine ⇌ H+ + Acetate + Cystathionine  (cytosol)
   Genes: NC_022997_1_1710627_1709488

8. Cystathionine L-homocysteine-lyase (deaminating) (rxn00950_c0), EC 4.4.1.13, 4.4.1.6, 4.4.1.8
   H2O + Cystathionine → Pyruvate + NH3 + Homocysteine  (cytosol)
   Genes: NC_022997_1_2650689_2651870

9. 5-Methyltetrahydropteroyltri-L-glutamate:L-homocysteine S-methyltransferase (rxn03052_c0), EC 2.1.1.14
   Homocysteine + 5-Methyltetrahydropteroyltri-L-glutamate → L-Methionine + Tetrahydropteroyltri-L-glutamate  (cytosol)
   Genes: NC_022997_1_1961181_1963538

10. O4-succinyl-L-homoserine:hydrogen sulfide S-(3-amino-3-carboxypropyl)transferase (rxn05957_c0), EC 2.5.1.48
   H2S + O-Succinyl-L-homoserine ⇌ Succinate + Homocysteine  (cytosol)
   Genes: NC_022997_1_1710627_1709488

11. O-Succinyl-L-homoserine succinate-lyase (adding cysteine) (rxn01816_c0), EC 2.5.1.48
   H+ + Succinate + Cystathionine ⇌ L-Cysteine + O-Succinyl-L-homoserine  (cytosol)
   Genes: NC_022997_1_1710627_1709488

12. L-Cysteine hydrogen-sulfide-lyase (deaminating; pyruvate-forming) (rxn00566_c0), EC 4.4.1.13, 4.4.1.6, 4.4.1.8
   H2O + L-Cysteine → Pyruvate + H+ + NH3 + H2S  (cytosol)
   Genes: NC_022997_1_1710627_1709488 or NC_022997_1_2650737_2651879 or NC_022997_1_3012659_3011397 or NC_022997_1_465481_464360

13. O-Succinyl-L-homoserine succinate-lyase (adding cysteine) (rxn15395_c0), EC 2.5.1.48
   L-Cysteine + O-Succinyl-L-homoserine ⇌ H+ + Succinate + (2R)-2-azaniumyl-4-{[(2R)-2-azaniumyl-2-carboxylatoethyl]sulfanyl}butanoate  (cytosol)
   Genes: NC_022997_1_1710627_1709488

14. O4-succinyl-L-homoserine:L-selenocysteine Se-(3-amino-3-carboxypropyl)transferase (rxn03383_c0), EC 2.5.1.48
   Selenocysteine + O-Succinylhomoserine ⇌ H+ + Succinate + Selenocystathionine  (cytosol)
   Genes: NC_022997_1_1710627_1709488

15. O-phosphorylhomoserine:selenocysteine Se-(3-amino-3-carboxypropyl)transferase (rxn06820_c0), EC 2.5.1.48
   Selenocysteine + O-Phosphorylhomoserine ⇌ H+ + Phosphate + Selenocystathionine  (cytosol)
   Genes: NC_022997_1_1710627_1709488

16. L-cystathionine L-homocysteine-lyase (deaminating; pyruvate-forming) (rxn15166_c0), EC 4.4.1.13, 4.4.1.6, 4.4.1.8
   H2O + (2R)-2-azaniumyl-4-{[(2R)-2-azaniumyl-2-carboxylatoethyl]sulfanyl}butanoate → Pyruvate + NH3 + Homocysteine  (cytosol)
   Genes: NC_022997_1_2650689_2651870

17. O-succinylhomoserine lyase (methanethiol) (rxn09948_c0), EC 2.5.1.48
   MTTL + O-Succinyl-L-homoserine → H+ + L-Methionine + Succinate  (cytosol)
   Genes: NC_022997_1_1710627_1709488

18. S-Alkyl-L-cysteine alkylthiol-lyase (deaminating) (rxn06282_c0), EC 4.4.1.13, 4.4.1.6, 4.4.1.8
   H+ + H2O + S-Alkyl-L-cysteine → Pyruvate + NH3 + Alkyl thiol  (cytosol)
   Genes: NC_022997_1_2650689_2651870

19. RS-CH2-CH(NH3+)COO- thiol-lyase (deaminating) (rxn06404_c0), EC 4.4.1.13, 4.4.1.6, 4.4.1.8
   H+ + H2O + S-Aryl-L-cysteine → Pyruvate + NH3 + RSH  (cytosol)
   Genes: NC_022997_1_2650689_2651870